nanno_CCMP537_ori (svooss/iSO1949_N_oceanica-GEM): Cysteine Metabolism
Organism: an organism or community that the file does not name
3 reactions and 5 genes.

1. 3-mercaptopyruvate sulfurtransferase, EC 2.8.1.2
   H+ + Pyruvate + Thiocyanate → Hydrogen cyanide + Mercaptopyruvate  (cytoplasm)
   Genes: NSV4U000627.m.15137 or evm.model.NODE_6670_length_140031_cov_35.263058.13 or NSV4U011690.m.30494

2. Alanyl aminopeptidase (cys-gly), EC 3.4.11.1, 3.4.11.2, 3.4.11.23
   L-Cysteine + Glycine → H2O + Cys-Gly  (cytoplasm)
   Genes: NSV4U002643.m.18697 or evm.model.NODE_9573_length_63558_cov_31.496885.11

3. Sulfite reductase  NADPH2, EC 1.8.1.2
   4 H+ + 3 NADPH + Sulfite ⇌ 3 H2O + 3 NADP+ + Hydrogen sulfide  (cytoplasm)

Genes: NSV4U000627.m.15137, evm.model.NODE_6670_length_140031_cov_35.263058.13, NSV4U011690.m.30494, NSV4U002643.m.18697, evm.model.NODE_9573_length_63558_cov_31.496885.11